38289.55 (emmamglass/PATHGENN): Histidine metabolism
Organism: Corynebacterium jeikeium
10 reactions and 12 genes.
The model file names no subsystems; reactions are grouped by the subsystem or pathway that their identifiers have in BiGG, VMH, KEGG or MetaCyc, so a group may be only a fragment of its pathway.
The model names genes by KEGG entries, such as coa:DR71_56. These are probably homologs, not this organism's own genes.

1. Phosphoribosyladenosine Triphosphate:Pyrophosphate Phosphoribosyltransferase (rxn19213_c), EC 2.4.2.17
   ATP + PRPP -> PPi + H+ + Phosphoribosyl-ATP  (cytosol)
   Genes: coa:DR71_56

2. Phosphoribosyl-Atp Pyrophosphatase (rxn19898_c), EC 3.6.1.31
   Phosphoribosyl-ATP + H2O -> Phosphoribosyl-AMP + PPi + 2 H+  (cytosol)
   Genes: coa:DR71_55

3. 1-(5-phospho-D-ribosyl)-AMP 1,6-hydrolase (rxn30697_c), EC 3.5.4.19
   H2O + Phosphoribosyl-AMP <-> phosphoribosylformiminoaicar-phosphate  (cytosol)
   Genes: coa:DR71_229

4. 1-(5-Phosphoribosyl)-5-[(5-Phosphoribosylamino)Methylideneamino]Imidazole-4-Carboxamide Ketol-Isomerase (rxn20608_c), EC 5.3.1.16
   phosphoribosylformiminoaicar-phosphate <-> phosphoribulosylformimino-AICAR-phosphate  (cytosol)
   Genes: bfm:BP422_22365

5. GLUTAMIDOTRANS-RXN (rxn19830_c), EC 2.4.2.-, 4.1.3.-, 4.3.2.10
   phosphoribulosylformimino-AICAR-phosphate + L-Glutamine -> D-erythro-imidazol-glycerol-phosphate + L-Glutamate + H+ + AICAR  (cytosol)
   Genes: coa:DR71_230 or coa:DR71_233

6. 5-Amino-2-oxopentanoate:2-oxoglutarate aminotransferase (rxn38148_c), EC 2.6.1.9
   imidazole acetol-phosphate + L-Glutamate <-> L-histidinol-phosphate + 2-Oxoglutarate  (cytosol)
   Genes: coa:DR71_370 or coa:DR71_1190 or coa:DR71_240

7. HISTIDPHOS-RXN (rxn30698_c), EC 3.1.3.15
   H2O + L-histidinol-phosphate -> Phosphate + L-Histidinol  (cytosol)
   Genes: coa:DR71_557

8. Histidinol dehydrogenase (rxn19896_c), EC 1.1.1.23
   L-Histidinol + NAD <-> NADH + H+ + L-Histidinal  (cytosol)
   Genes: coa:DR71_241

9. Histidinal dehydrogenase (rxn19892_c), EC 1.1.1.23
   L-Histidinal + H2O + NAD <-> L-Histidine + NADH + 2 H+  (cytosol)
   Genes: coa:DR71_241

10. D-erythro-1-(Imidazol-4-yl)glycerol 3-phosphate hydro-lyase (rxn30708_c), EC 4.2.1.19
   D-erythro-imidazol-glycerol-phosphate -> H2O + imidazole acetol-phosphate  (cytosol)
   Genes: coa:DR71_239

Genes: coa:DR71_241, coa:DR71_55, coa:DR71_370, coa:DR71_1190, coa:DR71_240, coa:DR71_230, coa:DR71_233, bfm:BP422_22365, coa:DR71_229, coa:DR71_239, coa:DR71_557, coa:DR71_56